HS (PaulineGHG/aucomana): S-adenosyl-L-methionine salvage I
Organism: an organism or community that the file does not name
4 reactions and 5 genes.

- S-adenosyl-L-homocysteine + H2O → S-ribosyl-L-homocysteine + adenine in the cytosol. MTA/SAH nucleosidase, encoded by EcHS_A0163.
- S-ribosyl-L-homocysteine → L-homocysteine + autoinducer 2 in the cytosol. S-Ribosylhomocysteinase (LuxS), encoded by EcHS_A2823.
- 5-methyltetrahydropteroyl tri-L-glutamate + L-homocysteine → tetrahydropteroyl tri-L-glutamate + L-methionine in the cytosol. 5-methyltetrahydropteroyltriglutamate-- homocysteine S-methyltransferase, encoded by (EcHS_A4255) or (EcHS_A4053).
- ATP + H2O + L-methionine → S-adenosyl-L-methionine + phosphate + diphosphate in the cytosol. S-adenosylmethionine synthetase, encoded by EcHS_A3099.